A KEGG organism pathway
Organism: Erwinia tasmaniensis (Prokaryotes > Bacteria > Enterobacteria > Erwinia) (part 6 of 8)
Genes are placed on KEGG's reference pathway by orthology. The organism may not use every step.

## Further reactions
  Crotonoyl-CoA <=> Butanoyl-CoA. Butanoyl-CoA + NAD+ <=> Crotonoyl-CoA + NADH + H+ (R01171, EC 1.3.1.44). Catalysed by enoyl-[acyl-carrier protein] reductase / trans-2-enoyl-CoA reductase (NAD+): ETA_17430.
  3-Oxopropanoate <=> beta-Alanine. beta-Alanine + 2-Oxoglutarate <=> 3-Oxopropanoate + L-Glutamate (R00908, EC 2.6.1.19). Catalysed by 4-aminobutyrate aminotransferase: goaG.
  Propanoyl-CoA <=> Propanoyl phosphate. Propanoyl-CoA + Orthophosphate <=> Propanoyl phosphate + CoA (R00921, EC 2.3.1.8). Catalysed by phosphate acetyltransferase: pta.
  Propanoyl-CoA <=> 2-Methylacetoacetyl-CoA. Propanoyl-CoA + Acetyl-CoA <=> CoA + 2-Methylacetoacetyl-CoA (R00927, EC 2.3.1.16). Catalysed by acetyl-CoA acyltransferase: fadA, fadI.
  2,5-Dichloro-4-oxohex-2-enedioate <=> 2,5-Dichloro-carboxymethylenebut-2-en-4-olide. 2,5-Dichloro-carboxymethylenebut-2-en-4-olide + H2O <=> 2,5-Dichloro-4-oxohex-2-enedioate (R06835, EC 3.1.1.45). Catalysed by carboxymethylenebutenolidase: ETA_02320.
  Fumarate <=> L-Aspartate. L-Aspartate <=> Fumarate + Ammonia (R00490, EC 4.3.1.1). Catalysed by aspartate ammonia-lyase: aspA (ETA_29860).
  L-Glutamate <=> L-Glutamine. L-Glutamine + H2O <=> L-Glutamate + Ammonia (R00256, EC 3.5.1.2, 6.3.5.5). Catalysed by glutaminase: glsA (ETA_16980); carbamoyl-phosphate synthase large subunit: carB; carbamoyl-phosphate synthase small subunit: carA.
  2-Oxoglutaramate <=> 2-Oxoglutarate. 2-Oxoglutaramate + H2O <=> 2-Oxoglutarate + Ammonia (R00269, EC 3.5.1.3). Catalysed by omega-amidase: ETA_26120.
  L-Glutamate <=> D-Glutamate (R00260, EC 5.1.1.3). Catalysed by glutamate racemase: murI (ETA_01440).
  2-Oxoglutarate <=> L-Glutamate. 2 L-Glutamate + NADP+ <=> L-Glutamine + 2-Oxoglutarate + NADPH + H+ (R00114, EC 1.4.1.13). Catalysed by glutamate synthase (NADPH) large chain: ETA_03080.
  L-Glutamate <=> (S)-1-Pyrroline-5-carboxylate. (S)-1-Pyrroline-5-carboxylate + NAD+ + 2 H2O <=> L-Glutamate + NADH + H+ (R00707, EC 1.2.1.88). Catalysed by RHH-type transcriptional regulator, proline utilization regulon repressor / proline dehydrogenase / delta 1-pyrroline-5-carboxylate dehydrogenase: putA.
  2-Oxoglutarate <=> L-Glutamate. L-Glutamate + NAD+ + H2O <=> 2-Oxoglutarate + Ammonia + NADH + H+ (R00243, EC 1.4.1.3). Catalysed by glutamate dehydrogenase (NAD(P)+): gdhA.
  Glyoxylate <=> Glycolate. Glycolate + NADP+ <=> Glyoxylate + NADPH + H+ (R00465, EC 1.1.1.79). Catalysed by glyoxylate/hydroxypyruvate/2-ketogluconate reductase: tkrA; glyoxylate/hydroxypyruvate reductase: ycdW.
  (4R)-4-Hydroxy-2-oxoglutarate <=> L-erythro-4-Hydroxyglutamate. L-erythro-4-Hydroxyglutamate + 2-Oxoglutarate <=> (4R)-4-Hydroxy-2-oxoglutarate + L-Glutamate (R05052, EC 2.6.1.1). Catalysed by aspartate aminotransferase: aspC.
  L-erythro-4-Hydroxyglutamate <=> L-1-Pyrroline-3-hydroxy-5-carboxylate. L-1-Pyrroline-3-hydroxy-5-carboxylate + NAD+ + 2 H2O <=> L-erythro-4-Hydroxyglutamate + NADH + H+ (R04444, EC 1.2.1.88). Catalysed by RHH-type transcriptional regulator, proline utilization regulon repressor / proline dehydrogenase / delta 1-pyrroline-5-carboxylate dehydrogenase: putA.
  L-erythro-4-Hydroxyglutamate <=> L-1-Pyrroline-3-hydroxy-5-carboxylate. L-1-Pyrroline-3-hydroxy-5-carboxylate + NADP+ + 2 H2O <=> L-erythro-4-Hydroxyglutamate + NADPH + H+ (R04445, EC 1.2.1.88). Catalysed by RHH-type transcriptional regulator, proline utilization regulon repressor / proline dehydrogenase / delta 1-pyrroline-5-carboxylate dehydrogenase: putA.
  L-erythro-4-Hydroxyglutamate <=> L-4-Hydroxyglutamate semialdehyde. L-erythro-4-Hydroxyglutamate + NADH + H+ <=> L-4-Hydroxyglutamate semialdehyde + NAD+ + H2O (R05051, EC 1.2.1.88). Catalysed by RHH-type transcriptional regulator, proline utilization regulon repressor / proline dehydrogenase / delta 1-pyrroline-5-carboxylate dehydrogenase: putA.
  Pyridoxine <=> Pyridoxine phosphate. ATP + Pyridoxine <=> ADP + Pyridoxine phosphate (R01909, EC 2.7.1.35). Catalysed by pyridoxine kinase: pdxY (ETA_17860).
  Pyridoxine <=> Pyridoxine phosphate. Pyridoxine + Orthophosphate <=> Pyridoxine phosphate + H2O (R01911, EC 3.1.3.74). Catalysed by sugar-phosphatase / pyridoxal phosphatase: yigL (ETA_02260).
  Carbamoyl phosphate + Oxamate <=> Oxalureate. Carbamoyl phosphate + Oxamate <=> Orthophosphate + Oxalureate (R02937, EC 2.1.3.5). Catalysed by oxamate carbamoyltransferase: ETA_26260.
  Acetate <=> Acetyl adenylate. ATP + Acetate <=> Diphosphate + Acetyl adenylate (R00316, EC 6.2.1.1). Catalysed by acetyl-CoA synthetase: acs.
  Acetyl adenylate <=> Acetyl-CoA. Acetyl adenylate + CoA <=> AMP + Acetyl-CoA (R00236, EC 6.2.1.1). Catalysed by acetyl-CoA synthetase: acs.
  (R)-Lactate <=> Methylglyoxal. (R)-Lactate <=> Methylglyoxal + H2O (R09796, EC 4.2.1.130). Catalysed by D-lactate dehydratase / protein deglycase: hchA (ETA_30440).
  Acetyl phosphate <=> Acetate. Acetyl phosphate + H2O <=> Acetate + Orthophosphate (R00317, EC 3.6.1.7). Catalysed by acylphosphatase: ETA_20920.
  Pyruvate <=> Acetyl-CoA. Pyruvate + CoA + NAD+ <=> Acetyl-CoA + CO2 + NADH + H+ (R00209, EC 1.2.1.104). Catalysed by pyruvate dehydrogenase E1 component: aceE (ETA_08140); dihydrolipoyl dehydrogenase: lpdA; pyruvate dehydrogenase E2 component (dihydrolipoyllysine-residue acetyltransferase): aceF (ETA_08150).
  Pyruvate <=> Acetyl-CoA. Acetyl-CoA + Formate <=> CoA + Pyruvate (R00212, EC 2.3.1.54). Catalysed by formate C-acetyltransferase: pflB (ETA_21480).
  Pyruvate <=> (R)-Lactate. (R)-Lactate + NAD+ <=> Pyruvate + NADH + H+ (R00704, EC 1.1.1.28). Catalysed by D-lactate dehydrogenase (quinone): dld (ETA_22430); D-lactate dehydrogenase: ldhA (ETA_16590).
  Pyruvate <=> L-Cysteine. L-Cysteine + H2O <=> Hydrogen sulfide + Pyruvate + Ammonia (R00782, EC 4.4.1.13). Catalysed by cysteine-S-conjugate beta-lyase: metC; cysteine-S-conjugate beta-lyase: ETA_14770.
  L-Cystine <=> Thiocysteine. L-Cystine + H2O <=> Pyruvate + Ammonia + Thiocysteine (R02408, EC 4.4.1.13). Catalysed by cysteine-S-conjugate beta-lyase: metC; cysteine-S-conjugate beta-lyase: ETA_14770.
  L-Cysteate <=> 3-Sulfopyruvate. L-Cysteate + 2-Oxoglutarate <=> 3-Sulfopyruvate + L-Glutamate (R02433, EC 2.6.1.1). Catalysed by aspartate aminotransferase: aspC.
  D-Alanine <=> D-Alanyl-D-alanine. ATP + 2 D-Alanine <=> ADP + Orthophosphate + D-Alanyl-D-alanine (R01150, EC 6.3.2.4). Catalysed by D-alanine-D-alanine ligase: ddl (ETA_07570).
  Pyruvate <=> Mercaptopyruvate. Mercaptopyruvate + Thioredoxin <=> Hydrogen sulfide + Pyruvate + Thioredoxin disulfide (R03105, EC 2.8.1.2). Catalysed by thiosulfate/3-mercaptopyruvate sulfurtransferase: sseA (ETA_10230).
  D-Cysteine <=> Pyruvate. D-Cysteine + H2O <=> Hydrogen sulfide + Ammonia + Pyruvate (R01874, EC 4.4.1.15). Catalysed by D-cysteine desulfhydrase: dcyD (ETA_14280).
  Pyruvate <=> Acetate. Pyruvate + Ubiquinone + H2O <=> Acetate + Ubiquinol + CO2 (R03145, EC 1.2.5.1). Catalysed by pyruvate dehydrogenase (quinone): poxB (ETA_21640).
  3-Sulfinylpyruvate <=> 3-Sulfino-L-alanine. 3-Sulfino-L-alanine + 2-Oxoglutarate <=> 3-Sulfinylpyruvate + L-Glutamate (R02619, EC 2.6.1.1). Catalysed by aspartate aminotransferase: aspC.
  L-Cysteine + [Enzyme]-cysteine <=> [Enzyme]-S-sulfanylcysteine. [Enzyme]-cysteine + L-Cysteine <=> [Enzyme]-S-sulfanylcysteine + L-Alanine (R07460, EC 2.8.1.7). Catalysed by cysteine desulfurase: iscS (ETA_10200).
  Pyruvate <=> (R)-Lactate. (R)-Lactate + Quinone <=> Pyruvate + Hydroquinone (R11591, EC 1.1.5.12). Catalysed by D-lactate dehydrogenase (quinone): dld.
  Mercaptopyruvate <=> L-Cysteine. L-Cysteine + 2-Oxoglutarate <=> Mercaptopyruvate + Glutamate (R00896, EC 2.6.1.1). Catalysed by aspartate aminotransferase: aspC.
  Phosphoenolpyruvate <=> Pyruvate. Nucleoside triphosphate + Pyruvate <=> NDP + Phosphoenolpyruvate (R02320, EC 2.7.1.40). Catalysed by pyruvate kinase: pykA, ETA_18130.
  Oxaloacetate <=> L-Aspartate. L-Aspartate + H2O + Oxygen <=> Oxaloacetate + Ammonia + Hydrogen peroxide (R00357, EC 1.4.3.16). Catalysed by L-aspartate oxidase: nadB.
  2-Oxoglutarate <=> Succinyl-CoA. 2-Oxoglutarate + CoA + NAD+ <=> Succinyl-CoA + CO2 + NADH + H+ (R08549, EC 1.2.1.105). Catalysed by 2-oxoglutarate dehydrogenase E1 component: sucA; dihydrolipoyl dehydrogenase: lpdA; 2-oxoglutarate dehydrogenase E2 component (dihydrolipoamide succinyltransferase): sucB.
  D-Glutamate <=> D-Glutamine. D-Glutamine + H2O <=> D-Glutamate + Ammonia (R01579, EC 3.5.1.2). Catalysed by glutaminase: glsA.
  Long-chain acyl-[acyl-carrier protein] <=> 5'-Methylthioadenosine. Acyl-[acyl-carrier protein] + S-Adenosyl-L-methionine <=> Acyl-carrier protein + 5'-Methylthioadenosine + N-Acyl-L-homoserine lactone (R08940, EC 2.3.1.184). Catalysed by acyl homoserine lactone synthase: phzI (ETA_20810); acyl homoserine lactone synthase: expI (ETA_09530).
  2-Methylprop-2-enoyl-CoA <=> (S)-3-Hydroxyisobutyryl-CoA. 2-Methylprop-2-enoyl-CoA + H2O <=> (S)-3-Hydroxyisobutyryl-CoA (R04224, EC 4.2.1.17). Catalysed by 3-hydroxyacyl-CoA dehydrogenase / enoyl-CoA hydratase / 3-hydroxybutyryl-CoA epimerase: fadJ; 3-hydroxyacyl-CoA dehydrogenase / enoyl-CoA hydratase / 3-hydroxybutyryl-CoA epimerase / enoyl-CoA isomerase: fadB.
  (S)-Methylmalonate semialdehyde <=> Propanoyl-CoA. (S)-Methylmalonate semialdehyde + CoA + NAD+ <=> Propanoyl-CoA + CO2 + NADH + H+ (R00935, EC 1.2.1.27). Catalysed by malonate-semialdehyde dehydrogenase (acetylating) / methylmalonate-semialdehyde dehydrogenase: ETA_32930.
  (9Z,12Z,15Z)-Octadecatrienoic acid <=> Phosphatidylcholine. Phosphatidylcholine + H2O <=> 1-Acyl-sn-glycero-3-phosphocholine + (9Z,12Z,15Z)-Octadecatrienoic acid (R07859, EC 3.1.1.4). Catalysed by phospholipase A1/A2: pldA (ETA_02220).
  (9Z,12Z,15Z)-Octadecatrienoic acid <=> Phosphatidylcholine. Phosphatidylcholine + H2O <=> 2-Acyl-sn-glycero-3-phosphocholine + (9Z,12Z,15Z)-Octadecatrienoic acid (R07860, EC 3.1.1.32). Catalysed by phospholipase A1/A2: pldA.
  D-Phenylalanine <=> Phenylpyruvate. D-Phenylalanine + H2O + Quinone <=> Phenylpyruvate + Ammonia + Hydroquinone (R01374, EC 1.4.5.1). Catalysed by D-amino-acid dehydrogenase: dadA (ETA_15440).
  L-Phenylalanine <=> N-Acetyl-L-phenylalanine. Acetyl-CoA + L-Phenylalanine <=> CoA + N-Acetyl-L-phenylalanine (R00693, EC 2.3.1.53). Catalysed by L-phenylalanine/L-methionine N-acetyltransferase: ETA_32560.
  L-Phenylalanine <=> 2-Phenylacetamide. L-Phenylalanine + Oxygen <=> 2-Phenylacetamide + CO2 (R00698, EC 1.11.1.21). Catalysed by catalase-peroxidase: katG (ETA_14080).
  Mandelonitrile <=> Prunasin. Prunasin + H2O <=> Mandelonitrile + D-Glucose (R02558, EC 3.2.1.21). Catalysed by beta-glucosidase: bglX (ETA_22420).
  Prunasin <=> Amygdalin. Prunasin + D-Glucose <=> Amygdalin + H2O (R02985, EC 3.2.1.21). Catalysed by beta-glucosidase: bglX.
  Quercetin <=> Isoquercitrin. Isoquercitrin + H2O <=> Quercetin + beta-D-Glucose (R13065, EC 3.2.1.21). Catalysed by beta-glucosidase: bglX.
  4-Coumaryl alcohol <=> p-Hydroxyphenyl lignin (R04007, EC 1.11.1.21). Catalysed by catalase-peroxidase: katG.
  Coniferyl alcohol <=> Guaiacyl lignin (R02596, EC 1.11.1.21). Catalysed by catalase-peroxidase: katG.
  Sinapyl alcohol <=> Syringyl lignin (R03919, EC 1.11.1.21). Catalysed by catalase-peroxidase: katG.
  Itaconate <=> Itaconyl-CoA. ATP + Itaconate + CoA <=> ADP + Orthophosphate + Itaconyl-CoA (R02404, EC 6.2.1.5). Catalysed by succinyl-CoA synthetase alpha subunit: sucD; succinyl-CoA synthetase beta subunit: sucC.
  Glycerone phosphate <=> Methylglyoxal. Glycerone phosphate <=> Methylglyoxal + Orthophosphate (R01016, EC 4.2.3.3). Catalysed by methylglyoxal synthase: mgsA (ETA_20970).
  2-Deoxy-5-keto-D-gluconic acid 6-phosphate <=> 2-Deoxy-5-keto-D-gluconic acid. 2-Deoxy-5-keto-D-gluconic acid + ATP <=> 2-Deoxy-5-keto-D-gluconic acid 6-phosphate + ADP (R05661, EC 2.7.1.92). Catalysed by 5-dehydro-2-deoxygluconokinase: iolC (ETA_32900).
  D-Ribulose 5-phosphate <=> D-Ribulose. ATP + D-Ribulose <=> ADP + D-Ribulose 5-phosphate (R01526, EC 2.7.1.16). Catalysed by L-ribulokinase: araB (ETA_17710).
  GTP <=> GMP. GTP + H2O <=> GMP + Diphosphate (R00426, EC 3.6.1.9). Catalysed by nucleoside triphosphate diphosphatase: mazG.
  GTP <=> Guanosine 3'-diphosphate 5'-triphosphate. ATP + GTP <=> AMP + Guanosine 3'-diphosphate 5'-triphosphate (R00429, EC 2.7.6.5). Catalysed by GTP pyrophosphokinase: relA (ETA_27230); GTP diphosphokinase / guanosine-3',5'-bis(diphosphate) 3'-diphosphatase: spoT (ETA_00410).
  Guanosine 3'-diphosphate 5'-triphosphate <=> Guanosine 3',5'-bis(diphosphate). Guanosine 3'-diphosphate 5'-triphosphate + H2O <=> Guanosine 3',5'-bis(diphosphate) + Orthophosphate (R03409, EC 3.6.1.11, 3.6.1.40). Catalysed by exopolyphosphatase / guanosine-5'-triphosphate,3'-diphosphate pyrophosphatase: gppA (ETA_01930), ppx (ETA_10500).
  Guanosine 3',5'-bis(diphosphate) <=> GDP. Guanosine 3',5'-bis(diphosphate) + H2O <=> GDP + Diphosphate (R00336, EC 3.1.7.2). Catalysed by GTP diphosphokinase / guanosine-3',5'-bis(diphosphate) 3'-diphosphatase: spoT; guanosine-3',5'-bis(diphosphate) 3'-pyrophosphohydrolase: ETA_34030.
  GDP <=> GTP. GTP + Pyruvate <=> GDP + Phosphoenolpyruvate (R00430, EC 2.7.1.40). Catalysed by pyruvate kinase: pykA, ETA_18130.
  GTP <=> 3',5'-Cyclic GMP. GTP <=> 3',5'-Cyclic GMP + Diphosphate (R00434, EC 4.6.1.1). Catalysed by adenylate cyclase, class 1: cyaA (ETA_02130).
  GMP <=> Guanosine. ATP + Guanosine <=> ADP + GMP (R01228, EC 2.7.1.73). Catalysed by inosine kinase: gsk (ETA_24630).
  Guanine <=> GMP. GMP + Diphosphate <=> Guanine + 5-Phospho-alpha-D-ribose 1-diphosphate (R01229, EC 2.4.2.22, 2.4.2.8). Catalysed by hypoxanthine phosphoribosyltransferase: hpt (ETA_08510); xanthine phosphoribosyltransferase: gpt (ETA_25980).
  Xanthine <=> Xanthosine 5'-phosphate. Xanthosine 5'-phosphate + Diphosphate <=> Xanthine + 5-Phospho-alpha-D-ribose 1-diphosphate (R02142, EC 2.4.2.22, 2.4.2.8). Catalysed by hypoxanthine phosphoribosyltransferase: hpt; xanthine phosphoribosyltransferase: gpt.
  Xanthosine 5'-phosphate <=> Xanthosine. Xanthosine 5'-phosphate + H2O <=> Xanthosine + Orthophosphate (R02719, EC 3.1.3.5). Catalysed by 5'-nucleotidase: nagD; 5'/3'-nucleotidase: surE; 5'-nucleotidase / UDP-sugar diphosphatase: ushA.
  Xanthosine <=> Xanthine. Xanthosine + Orthophosphate <=> Xanthine + alpha-D-Ribose 1-phosphate (R02297, EC 2.4.2.1). Catalysed by purine-nucleoside phosphorylase: deoD; purine/pyrimidine-nucleoside phosphorylase: ETA_25560.
  dGTP <=> dGMP. dGTP + H2O <=> dGMP + Diphosphate (R01855, EC 3.6.1.-). Catalysed by XTP/dITP diphosphohydrolase: ETA_28410.
  dGTP <=> Deoxyguanosine. dGTP + H2O <=> Deoxyguanosine + Triphosphate (R01856, EC 3.1.5.1). Catalysed by dGTPase: dgt (ETA_08830).
  Deoxyguanosine <=> dGMP. dGMP + H2O <=> Deoxyguanosine + Orthophosphate (R01968, EC 3.1.3.5, 3.1.3.89). Catalysed by 5'-nucleotidase: nagD; 5'/3'-nucleotidase: surE; 5'-deoxynucleotidase: yfbR (ETA_12010); 5'-nucleotidase / UDP-sugar diphosphatase: ushA.
  Deoxyguanosine <=> Guanine. Deoxyguanosine + Orthophosphate <=> Guanine + 2-Deoxy-D-ribose 1-phosphate (R01969, EC 2.4.2.1). Catalysed by purine-nucleoside phosphorylase: deoD.
  GTP <=> dGTP. GTP + Formate <=> dGTP + CO2 + H2O (R11633, EC 1.1.98.6). Catalysed by ribonucleoside-triphosphate reductase (formate): nrdD (ETA_03590).
  Dihydrofolate <=> Folate. Dihydrofolate + NAD+ <=> Folate + NADH + H+ (R02235, EC 1.5.1.3). Catalysed by dihydrofolate reductase: folA.
  Folate <=> Tetrahydrofolate. Tetrahydrofolate + 2 NAD+ <=> Folate + 2 NADH + 2 H+ (R00937, EC 1.5.1.3). Catalysed by dihydrofolate reductase: folA.
  Tetrahydrofolate <=> 10-Formyltetrahydrofolate. 10-Formyltetrahydrofolate + H2O <=> Formate + Tetrahydrofolate (R00944, EC 3.5.1.10). Catalysed by formyltetrahydrofolate deformylase: purU (ETA_15730).
  Folinic acid <=> 5,10-Methenyltetrahydrofolate. ATP + Folinic acid + H+ <=> ADP + Orthophosphate + 5,10-Methenyltetrahydrofolate (R02301, EC 6.3.3.2). Catalysed by 5-formyltetrahydrofolate cyclo-ligase: ETA_28060.
  Tetrahydrofolate <=> 10-Formyltetrahydrofolate. L-Methionyl-tRNA + 10-Formyltetrahydrofolate <=> Tetrahydrofolate + N-Formylmethionyl-tRNA (R03940, EC 2.1.2.9). Catalysed by methionyl-tRNA formyltransferase: fmt (ETA_31290).
  Tetrahydrofolate <=> 5,10-Methenyltetrahydrofolate. 5'-Phosphoribosylglycinamide + 5,10-Methenyltetrahydrofolate + H2O <=> 5'-Phosphoribosyl-N-formylglycinamide + Tetrahydrofolate (R04326, EC 2.1.2.2). Catalysed by phosphoribosylglycinamide formyltransferase 1: purN.
  Folate <=> Tetrahydrofolate. Tetrahydrofolate + 2 NADP+ <=> Folate + 2 NADPH + 2 H+ (R00940, EC 1.5.1.3). Catalysed by dihydrofolate reductase: folA.
  Dihydrofolate <=> Folate. Dihydrofolate + NADP+ <=> Folate + NADPH + H+ (R02236, EC 1.5.1.3). Catalysed by dihydrofolate reductase: folA.
  Thiosulfate <=> Sulfite. Thiosulfate + Cyanide ion <=> Sulfite + Thiocyanate (R01931, EC 2.8.1.1). Catalysed by thiosulfate/3-mercaptopyruvate sulfurtransferase: sseA; thiosulfate sulfurtransferase: glpE (ETA_32410).
  P1,P4-Bis(5'-adenosyl)tetraphosphate <=> ADP. P1,P4-Bis(5'-adenosyl)tetraphosphate + H2O <=> 2 ADP (R00125, EC 3.6.1.41). Catalysed by bis(5'-nucleosyl)-tetraphosphatase (symmetrical): apaH (ETA_07220).
  AMP <=> Adenine. AMP + H2O <=> Adenine + D-Ribose 5-phosphate (R00182, EC 3.2.2.4). Catalysed by AMP nucleosidase: amn (ETA_13720); pyrimidine/purine-5'-nucleotide nucleosidase: ygdH (ETA_27320).
  Adenosine <=> Adenine. Adenosine + Orthophosphate <=> Adenine + alpha-D-Ribose 1-phosphate (R01561, EC 2.4.2.1). Catalysed by purine-nucleoside phosphorylase: deoD; purine-nucleoside/S-methyl-5'-thioadenosine phosphorylase / adenosine deaminase: ETA_26430; purine/pyrimidine-nucleoside phosphorylase: ETA_25560.
  AMP <=> Adenine. AMP + Diphosphate <=> Adenine + 5-Phospho-alpha-D-ribose 1-diphosphate (R00190, EC 2.4.2.7). Catalysed by adenine phosphoribosyltransferase: apt (ETA_24750).
  ATP <=> AMP. ATP + H2O <=> AMP + Diphosphate (R00087, EC 3.6.1.9). Catalysed by nucleoside triphosphate diphosphatase: mazG.
  ATP <=> 3',5'-Cyclic AMP. ATP <=> 3',5'-Cyclic AMP + Diphosphate (R00089, EC 4.6.1.1). Catalysed by adenylate cyclase, class 1: cyaA.
  3',5'-Cyclic AMP <=> AMP. 3',5'-Cyclic AMP + H2O <=> AMP (R00191, EC 3.1.4.53). Catalysed by 3',5'-cyclic-AMP phosphodiesterase: icc (ETA_04350).
  dATP <=> dADP. dATP + Pyruvate <=> dADP + Phosphoenolpyruvate (R01138, EC 2.7.1.40). Catalysed by pyruvate kinase: pykA, ETA_18130.
  dADP <=> dAMP. ATP + dAMP <=> ADP + dADP (R01547, EC 2.7.4.3). Catalysed by adenylate kinase: adk.
  dAMP <=> Deoxyadenosine. dAMP + H2O <=> Deoxyadenosine + Orthophosphate (R02088, EC 3.1.3.5, 3.1.3.89). Catalysed by 5'-nucleotidase: nagD; 5'/3'-nucleotidase: surE; 5'-deoxynucleotidase: yfbR; 5'-nucleotidase / UDP-sugar diphosphatase: ushA.
  Deoxyadenosine <=> Deoxyinosine. Deoxyadenosine + H2O <=> Deoxyinosine + Ammonia (R02556, EC 3.5.4.4). Catalysed by adenosine deaminase: add.
  Deoxyadenosine <=> Adenine. Deoxyadenosine + Orthophosphate <=> Adenine + 2-Deoxy-D-ribose 1-phosphate (R02557, EC 2.4.2.1). Catalysed by purine-nucleoside phosphorylase: deoD.
  ATP <=> dATP. ATP + Formate <=> dATP + CO2 + H2O (R11634, EC 1.1.98.6). Catalysed by ribonucleoside-triphosphate reductase (formate): nrdD.
  Methanesulfonic acid <=> Sulfite. Methanesulfonic acid + Reduced FMN + Oxygen <=> FMN + Sulfite + H2O + Formaldehyde (R10206, EC 1.14.14.34, 1.14.14.5). Catalysed by FMN reductase: ycbP (ETA_21170); alkanesulfonate monooxygenase: ssuD (ETA_21190).
  L-Methionine <=> Methanethiol. L-Methionine + H2O <=> Methanethiol + Ammonia + 2-Oxobutanoate (R00654, EC 4.4.1.11). Catalysed by methionine-gamma-lyase: mdeA (ETA_08500).
  L-Methionine <=> L-Methionine S-oxide. L-Methionine + Thioredoxin disulfide + H2O <=> L-Methionine S-oxide + Thioredoxin (R02025, EC 1.8.4.14). Catalysed by L-methionine (R)-S-oxide reductase: ETA_15140.
  1-(5'-Phosphoribosyl)-5-amino-4-imidazolecarboxamide <=> 5-Amino-4-imidazolecarboxyamide. 1-(5'-Phosphoribosyl)-5-amino-4-imidazolecarboxamide + Diphosphate <=> 5-Amino-4-imidazolecarboxyamide + 5-Phospho-alpha-D-ribose 1-diphosphate (R04378, EC 2.4.2.7). Catalysed by adenine phosphoribosyltransferase: apt.
  IMP <=> Inosine. ATP + Inosine <=> ADP + IMP (R01131, EC 2.7.1.73). Catalysed by inosine kinase: gsk.
  Hypoxanthine <=> Deoxyinosine. Deoxyinosine + Orthophosphate <=> Hypoxanthine + 2-Deoxy-D-ribose 1-phosphate (R02748, EC 2.4.2.1). Catalysed by purine-nucleoside phosphorylase: deoD.
  IMP <=> Hypoxanthine. IMP + Diphosphate <=> Hypoxanthine + 5-Phospho-alpha-D-ribose 1-diphosphate (R01132, EC 2.4.2.8). Catalysed by hypoxanthine phosphoribosyltransferase: hpt.
  IMP <=> GMP. IMP + Ammonia + NADP+ <=> GMP + NADPH + H+ (R01134, EC 1.7.1.7). Catalysed by GMP reductase: guaC (ETA_07990).
  Dimethylallyl diphosphate <=> tRNA containing 6-isopentenyladenosine. Dimethylallyl diphosphate + tRNA adenine <=> Diphosphate + tRNA containing 6-isopentenyladenosine (R01122, EC 2.5.1.75). Catalysed by tRNA dimethylallyltransferase: miaA (ETA_29680).
  3-Methyl-2-oxobutanoic acid <=> L-Valine. L-Valine + Pyruvate <=> 3-Methyl-2-oxobutanoic acid + L-Alanine (R01215, EC 2.6.1.66). Catalysed by valine--pyruvate aminotransferase: avtA (ETA_34430); alanine-synthesizing transaminase: ETA_12020.
  2-Oxobutanoate <=> Propanoyl-CoA. 2-Oxobutanoate + CoA <=> Propanoyl-CoA + Formate (R06987, EC 2.3.1.54). Catalysed by formate C-acetyltransferase: pflB.
  D-Fructose <=> D-Fructose 6-phosphate. ATP + D-Fructose <=> ADP + D-Fructose 6-phosphate (R00760, EC 2.7.1.4). Catalysed by fructokinase: scrK (ETA_18680).
  D-Fructose 1-phosphate <=> Glycerone phosphate. D-Fructose 1-phosphate <=> Glycerone phosphate + D-Glyceraldehyde (R02568, EC 4.1.2.13). Catalysed by fructose-bisphosphate aldolase, class II: fba.
  D-Fructose 1-phosphate <=> D-Fructose 1,6-bisphosphate. ATP + D-Fructose 1-phosphate <=> ADP + D-Fructose 1,6-bisphosphate (R13203, EC 2.7.1.56). Catalysed by 1-phosphofructokinase: fruK (ETA_12750).
  D-Fructose <=> D-Fructose 1-phosphate. Protein N(pi)-phospho-L-histidine + D-Fructose <=> Protein histidine + D-Fructose 1-phosphate (R03232, EC 2.7.1.202). Catalysed by fructose PTS system EIIBC or EIIC component: fruA (ETA_12760).
  alpha-D-Glucose <=> beta-D-Glucose (R01602, EC 5.1.3.3). Catalysed by aldose 1-epimerase: galM.
  beta-D-Glucose <=> beta-D-Glucose 6-phosphate. ATP + beta-D-Glucose <=> ADP + beta-D-Glucose 6-phosphate (R01600, EC 2.7.1.2). Catalysed by glucokinase: glk.
  alpha-D-Glucose <=> Dextrin. Dextrin + H2O <=> D-Glucose + Dextrin (R01791, EC 3.2.1.10). Catalysed by oligo-1,6-glucosidase: palI (ETA_16540).
  alpha-D-Glucose 6-phosphate <=> alpha-D-Glucose. Protein N(pi)-phospho-L-histidine + D-Glucose <=> Protein histidine + alpha-D-Glucose 6-phosphate (R02738, EC 2.7.1.199). Catalysed by sugar PTS system EIIA component: crr (ETA_10970); glucose PTS system EIICB or EIICBA component: ptsG (ETA_20140).
  CTP <=> CMP. CTP + H2O <=> CMP + Diphosphate (R00515, EC 3.6.1.9, 3.6.1.-). Catalysed by nucleoside triphosphate diphosphatase: mazG; nucleoside triphosphate pyrophosphatase: yhdE (ETA_02870).
  CMP <=> Cytosine. CMP + H2O <=> Cytosine + D-Ribose 5-phosphate (R00510, EC 3.2.2.10). Catalysed by pyrimidine/purine-5'-nucleotide nucleosidase: ygdH.
  CMP <=> Cytidine. CMP + H2O <=> Cytidine + Orthophosphate (R00511, EC 3.1.3.5, 3.1.3.-). Catalysed by 5'-nucleotidase: nagD; 5'/3'-nucleotidase: surE; pyrimidine 5'-nucleotidase: yjjG (ETA_06090); 5'-nucleotidase / UDP-sugar diphosphatase: ushA.
  Cytidine <=> Uridine. Cytidine + H2O <=> Uridine + Ammonia (R01878, EC 3.5.4.5). Catalysed by cytidine deaminase: cdd (ETA_12960).
  Uracil <=> Cytosine. Cytosine + H2O <=> Uracil + Ammonia (R00974, EC 3.5.4.1). Catalysed by cytosine/creatinine deaminase: codA (ETA_31980).
  Cytidine <=> Cytosine. Cytidine + Orthophosphate <=> Cytosine + alpha-D-Ribose 1-phosphate (R02296, EC 2.4.2.2). Catalysed by purine/pyrimidine-nucleoside phosphorylase: ETA_25560.
  CMP <=> Cytidine. ATP + Cytidine <=> ADP + CMP (R00513, EC 2.7.1.48). Catalysed by uridine kinase: udk (ETA_13170).
  CMP <=> Cytidine. UTP + Cytidine <=> UDP + CMP (R00516). Catalysed by uridine kinase: udk.
  CMP <=> Cytidine. GTP + Cytidine <=> GDP + CMP (R00517, EC 2.7.1.48). Catalysed by uridine kinase: udk.
  CMP <=> Cytidine. dATP + Cytidine <=> dADP + CMP (R01548). Catalysed by uridine kinase: udk.
  CMP <=> Cytidine. dGTP + Cytidine <=> dGDP + CMP (R02091). Catalysed by uridine kinase: udk.
  CMP <=> Cytidine. dCTP + Cytidine <=> dCDP + CMP (R02371). Catalysed by uridine kinase: udk.
  CMP <=> Cytidine. dUTP + Cytidine <=> dUDP + CMP (R02372). Catalysed by uridine kinase: udk.
  CDP <=> CMP. ATP + CMP <=> ADP + CDP (R00512, EC 2.7.4.25). Catalysed by CMP/dCMP kinase: cmk (ETA_21430).
  dCTP <=> dUTP. dCTP + H2O <=> dUTP + Ammonia (R02325, EC 3.5.4.13). Catalysed by dCTP deaminase: dcd (ETA_13180).
  dUDP <=> dUMP. ATP + dUMP <=> ADP + dUDP (R02098, EC 2.7.4.9). Catalysed by dTMP kinase: tmk.
  dUTP <=> UTP. UTP + Formate <=> dUTP + CO2 + H2O (R11635, EC 1.1.98.6). Catalysed by ribonucleoside-triphosphate reductase (formate): nrdD.
  CTP <=> dCTP. CTP + Formate <=> dCTP + CO2 + H2O (R11636, EC 1.1.98.6). Catalysed by ribonucleoside-triphosphate reductase (formate): nrdD.
  L-Serine <=> Dehydroalanine. L-Serine <=> Dehydroalanine + H2O (R00590, EC 4.3.1.17). Catalysed by L-serine dehydratase: sdaA; L-serine/L-threonine ammonia-lyase: ETA_16240.
  L-Serine <=> 5,10-Methylenetetrahydromethanopterin. L-Serine + 5,6,7,8-Tetrahydromethanopterin <=> 5,10-Methylenetetrahydromethanopterin + Glycine + H2O (R09099, EC 2.1.2.1). Catalysed by glycine hydroxymethyltransferase: glyA.
  Chitobiose <=> N-Acetyl-D-glucosamine. Chitobiose + H2O <=> 2 N-Acetyl-D-glucosamine (R00022, EC 3.2.1.52). Catalysed by beta-N-acetylhexosaminidase: nagZ (ETA_20090).
  Uroporphyrinogen I <=> Coproporphyrinogen I. Uroporphyrinogen I <=> Coproporphyrinogen I + 4 CO2 (R04972, EC 4.1.1.37). Catalysed by uroporphyrinogen decarboxylase: hemE.
  Heme <=> Heme O. Heme + H2O + trans,trans-Farnesyl diphosphate <=> Heme O + Diphosphate (R07411, EC 2.5.1.141). Catalysed by heme o synthase: cyoE (ETA_25190).
  Hydroxyproline <=> L-1-Pyrroline-3-hydroxy-5-carboxylate. Hydroxyproline + NAD+ <=> L-1-Pyrroline-3-hydroxy-5-carboxylate + NADH + H+ (R03291, EC 1.5.1.2). Catalysed by pyrroline-5-carboxylate reductase: proC.
  Hydroxyproline <=> L-1-Pyrroline-3-hydroxy-5-carboxylate. Hydroxyproline + NADP+ <=> L-1-Pyrroline-3-hydroxy-5-carboxylate + NADPH + H+ (R03293, EC 1.5.1.2). Catalysed by pyrroline-5-carboxylate reductase: proC.
  alpha-D-Ribose 1-phosphate <=> D-Ribose 5-phosphate (R01057, EC 5.4.2.2, 5.4.2.7). Catalysed by phosphoglucomutase: pgm; phosphopentomutase: deoB (ETA_06680).
  UMP <=> UTP. UTP + H2O <=> UMP + Diphosphate (R00662, EC 3.6.1.9, 3.6.1.-). Catalysed by nucleoside triphosphate diphosphatase: mazG; nucleoside triphosphate pyrophosphatase: yhdE; UTP pyrophosphatase: ygjP (ETA_28970).
  UMP <=> Uridine. UMP + H2O <=> Uridine + Orthophosphate (R00963, EC 3.1.3.5, 3.1.3.-). Catalysed by 5'-nucleotidase: nagD; 5'/3'-nucleotidase: surE; pyrimidine 5'-nucleotidase: yjjG; 5'-nucleotidase / UDP-sugar diphosphatase: ushA.
  UMP <=> Uracil. UMP + Diphosphate <=> Uracil + 5-Phospho-alpha-D-ribose 1-diphosphate (R00966, EC 2.4.2.9). Catalysed by uracil phosphoribosyltransferase: upp (ETA_10580).
  UMP <=> Uridine. UTP + Uridine <=> UDP + UMP (R00967). Catalysed by uridine kinase: udk.
  UMP <=> Uridine. GTP + Uridine <=> GDP + UMP (R00968, EC 2.7.1.48). Catalysed by uridine kinase: udk.
  UMP <=> Uridine. ITP + Uridine <=> IDP + UMP (R00970). Catalysed by uridine kinase: udk.
  UMP <=> Uridine. dGTP + Uridine <=> dGDP + UMP (R01880). Catalysed by uridine kinase: udk.
  UMP <=> Uridine. dTTP + Uridine <=> dTDP + UMP (R02097). Catalysed by uridine kinase: udk.
  UMP <=> Uridine. dCTP + Uridine <=> dCDP + UMP (R02327). Catalysed by uridine kinase: udk.
  UMP <=> Uridine. dUTP + Uridine <=> dUDP + UMP (R02332). Catalysed by uridine kinase: udk.
  UMP <=> Uracil. UMP + H2O <=> Uracil + D-Ribose 5-phosphate (R12955, EC 3.2.2.10). Catalysed by pyrimidine/purine-5'-nucleotide nucleosidase: ygdH.

Name of this pathway: Metabolic pathways - Erwinia tasmaniensis
KEGG pathway eta01100
